A KEGG organism pathway
Organism: Streptococcus thermophilus CNRZ1066 (Prokaryotes > Bacteria > Bacilli > Streptococcus)
The steps and any description are KEGG's general ones. This genome's genes are matched to them by orthology.

Reaction sequence 1:
1. D-Fructose 6-phosphate => D-Glucosamine 6-phosphate. L-Glutamine + D-Fructose 6-phosphate <=> L-Glutamate + D-Glucosamine 6-phosphate (R00768, EC 2.6.1.16). Catalysed by glutamine---fructose-6-phosphate transaminase (isomerizing): glmS (str0873).
2. D-Glucosamine 6-phosphate => alpha-D-Glucosamine 1-phosphate. alpha-D-Glucosamine 1-phosphate <=> D-Glucosamine 6-phosphate (R02060, EC 5.4.2.10). Catalysed by phosphoglucosamine mutase: str1251.
3. alpha-D-Glucosamine 1-phosphate => N-Acetyl-alpha-D-glucosamine 1-phosphate. Acetyl-CoA + alpha-D-Glucosamine 1-phosphate <=> CoA + N-Acetyl-alpha-D-glucosamine 1-phosphate (R05332, EC 2.3.1.157). Catalysed by bifunctional UDP-N-acetylglucosamine pyrophosphorylase / glucosamine-1-phosphate N-acetyltransferase: gcaD (str0563).
4. N-Acetyl-alpha-D-glucosamine 1-phosphate => UDP-N-acetyl-alpha-D-glucosamine. UTP + N-Acetyl-alpha-D-glucosamine 1-phosphate <=> Diphosphate + UDP-N-acetyl-alpha-D-glucosamine (R00416, EC 2.7.7.23). Catalysed by bifunctional UDP-N-acetylglucosamine pyrophosphorylase / glucosamine-1-phosphate N-acetyltransferase: gcaD.
5. UDP-N-acetyl-alpha-D-glucosamine => UDP-N-acetyl-3-(1-carboxyvinyl)-D-glucosamine. Phosphoenolpyruvate + UDP-N-acetyl-alpha-D-glucosamine <=> UDP-N-acetyl-3-(1-carboxyvinyl)-D-glucosamine + Orthophosphate (R00660, EC 2.5.1.7). Catalysed by UDP-N-acetylglucosamine 1-carboxyvinyltransferase: str1041, murA (str1167), murZ (str1560).
6. UDP-N-acetyl-3-(1-carboxyvinyl)-D-glucosamine => UDP-N-acetylmuramate. UDP-N-acetylmuramate + NAD+ <=> UDP-N-acetyl-3-(1-carboxyvinyl)-D-glucosamine + NADH + H+ (R03191, EC 1.3.1.98). Catalysed by UDP-N-acetylmuramate dehydrogenase: murB (str1539). Alternatively: UDP-N-acetylmuramate + NADP+ <=> UDP-N-acetyl-3-(1-carboxyvinyl)-D-glucosamine + NADPH + H+ (R03192, EC 1.3.1.98). Catalysed by UDP-N-acetylmuramate dehydrogenase: murB.

Reaction sequence 2:
1. D-Glucose 1-phosphate => dTDP-glucose. dTTP + D-Glucose 1-phosphate <=> Diphosphate + dTDP-glucose (R02328, EC 2.7.7.24). Catalysed by glucose-1-phosphate thymidylyltransferase: rmlA (str1244).
2. dTDP-glucose => dTDP-4-oxo-6-deoxy-D-glucose. dTDP-glucose <=> dTDP-4-oxo-6-deoxy-D-glucose + H2O (R06513, EC 4.2.1.46). Catalysed by dTDP-glucose 4,6-dehydratase: rmlB (str1242).
3. dTDP-4-oxo-6-deoxy-D-glucose <=> dTDP-4-dehydro-beta-L-rhamnose (R06514, EC 5.1.3.13). Catalysed by dTDP-4-dehydrorhamnose 3,5-epimerase: rmlC (str1243).
4. dTDP-4-dehydro-beta-L-rhamnose => dTDP-L-rhamnose. dTDP-L-rhamnose + NADP+ <=> dTDP-4-dehydro-beta-L-rhamnose + NADPH + H+ (R02777, EC 1.1.1.133). Catalysed by dTDP-4-dehydrorhamnose reductase: rmlD (str1483).

Reaction sequence 3:
1. alpha-D-Glucose => alpha-D-Glucose 6-phosphate. ATP + alpha-D-Glucose <=> ADP + alpha-D-Glucose 6-phosphate (R01786, EC 2.7.1.2). Catalysed by glucokinase: glcK (str0728).
2. alpha-D-Glucose 6-phosphate => D-Glucose 1-phosphate. D-Glucose 1-phosphate <=> alpha-D-Glucose 6-phosphate (R00959, EC 5.4.2.2). Catalysed by phosphoglucomutase: pgmA (str0787).
3. D-Glucose 1-phosphate => UDP-glucose. UTP + D-Glucose 1-phosphate <=> Diphosphate + UDP-glucose (R00289, EC 2.7.7.9). Catalysed by UTP--glucose-1-phosphate uridylyltransferase: galU (str1833).

Reaction sequence 4:
1. alpha-D-Galactose => alpha-D-Galactose 1-phosphate. ATP + alpha-D-Galactose <=> ADP + alpha-D-Galactose 1-phosphate (R01092, EC 2.7.1.6). Catalysed by galactokinase: galK (str1402).
2. alpha-D-Galactose 1-phosphate => UDP-alpha-D-galactose. UDP-glucose + alpha-D-Galactose 1-phosphate <=> D-Glucose 1-phosphate + UDP-alpha-D-galactose (R00955, EC 2.7.7.12). Catalysed by UDPglucose--hexose-1-phosphate uridylyltransferase: galT (str1401).

Further reactions:
* D-Fructose 6-phosphate <=> D-Mannose 6-phosphate. D-Mannose 6-phosphate <=> D-Fructose 6-phosphate (R00772, EC 5.3.1.8). Catalysed by mannose-6-phosphate isomerase: str1358, str1359, pmi1 (str1732).
* UDP-glucose <=> UDP-alpha-D-galactose (R00291, EC 5.1.3.2). Catalysed by UDP-glucose 4-epimerase: galE2 (str1169), galE1 (str1400).
* alpha-D-Glucose 6-phosphate <=> D-Fructose 6-phosphate (R13199, EC 5.3.1.9). Catalysed by glucose-6-phosphate isomerase: pgi (str0194).
* D-Fructose => D-Fructose 6-phosphate. ATP + D-Fructose <=> ADP + D-Fructose 6-phosphate (R00760, EC 2.7.1.4). Catalysed by fructokinase: scrK (str1733).

This pathway is Biosynthesis of nucleotide sugars - Streptococcus thermophilus CNRZ1066.
KEGG pathway stc01250
Class: Pathway map

Modules complete in this genome:
* UDP-Glc biosynthesis, Glc => UDP-Glc (M00549)
* UDP-Gal biosynthesis, Gal => UDP-Gal (M00554)
* dTDP-L-Rha biosynthesis, Glc-1P => dTDP-L-Rha (M00793)
* UDP-GlcNAc biosynthesis, prokaryotes, Fru-6P => UDP-GlcNAc (M00909)
* UDP-MurNAc biosynthesis, Fru-6P => UDP-MurNAc (M00995)
